GCA_000828055.2 (dienerlab/2026_strain_course): L-lysine biosynthesis V
Organism: an organism or community that the file does not name
9 reactions and 12 genes.

1. acetyl-CoA:2-oxoglutarate C-acetyltransferase (thioester-hydrolysing, carboxymethyl forming), EC 2.3.3.14
   H+ + CoA + Homocitrate ⇌ H2O + 2-Oxoglutarate + Acetyl-CoA  (cytosol)
   Genes: CP010523_2_1663

2. L-2-Aminoadipate:2-oxoglutarate aminotransferase, EC 2.6.1.39
   2-Oxoglutarate + L-2-Aminoadipate ⇌ L-Glutamate + 2-Oxoadipate  (cytosol)
   Genes: CP010523_2_1748 or CP010523_2_285 or CP010523_2_3126 or CP010523_2_4124 or CP010523_2_709

3. LysW-gamma-L-lysine:2-oxoglutarate 6-aminotransferase, EC 2.6.1.118
   L-Glutamate + C-terminal-L-glutamyl-gamma-L-alpha-aminoadipate semialdehyde(2-) ⇌ 2-Oxoglutarate + C-terminal-gamma-L-glutamyl-L-lysine group  (cytosol)
   Genes: CP010523_2_2413 or CP010523_2_2759 or CP010523_2_3057 or CP010523_2_365 or CP010523_2_4124 or CP010523_2_604

4. Isocitrate:NAD+ oxidoreductase (decarboxylating), EC 1.1.1.87, 1.1.1.286
   NAD + Isocitrate → CO2 + NADH + 2-Oxoglutarate  (cytosol)
   Genes: CP010523_2_3361

5. (1R,2S)-1-hydroxybutane-1,2,4-tricarboxylate:NAD+ oxidoreductase (decarboxylating), EC 1.1.1.87, 1.1.1.286
   NAD + Homoisocitrate → CO2 + NADH + 2-Oxoadipate  (cytosol)
   Genes: CP010523_2_3361

6. (1R,2S)-1-hydroxybutane-1,2,4-tricarboxylate:NAD+ oxidoreductase (decarboxylating), EC 1.1.1.87, 1.1.1.286
   NAD + Homoisocitrate ⇌ H+ + NADH + Oxaloglutarate  (cytosol)
   Genes: CP010523_2_3361

7. (1R,2S)-1-hydroxybutane-1,2,4-tricarboxylate:NAD+ oxidoreductase (decarboxylating), EC 1.1.1.87, 1.1.1.286
   H+ + Oxaloglutarate → CO2 + 2-Oxoadipate  (cytosol)
   Genes: CP010523_2_3361

8. Isocitrate:NAD+ oxidoreductase (decarboxylating), EC 1.1.1.87, 1.1.1.286
   NAD + D-threo-Isocitric acid → CO2 + NADH + 2-Oxoglutarate  (cytosol)
   Genes: CP010523_2_3361

9. Isocitrate:NAD+ oxidoreductase (decarboxylating), EC 1.1.1.87, 1.1.1.286
   NAD + D-erythro-Isocitric acid → CO2 + NADH + 2-Oxoglutarate  (cytosol)
   Genes: CP010523_2_3361